Results_151012_ethanol_0.25_iMM904_NADcorrected_1127_FTHFLm_YPEtoh (tlawrence3/Tasmanian-Devil): Phospholipid Biosynthesis
Organism: Saccharomyces cerevisiae S288C
5 reactions and 2 genes.
The model file names no subsystems; reactions are grouped by the subsystem or pathway that their identifiers have in BiGG, VMH, KEGG or MetaCyc, so a group may be only a fragment of its pathway.

1. CDP Diacylglycerol synthetase  yeast specific
   CTP + H + 0.01 Phosphatidate yeast specific <-> 0.01 CDPdiacylglycerol yeast specific + Diphosphate  (cytosol)
   Genes: CDS1

2. Phosphatidylserine synthase  yeast specific
   0.01 CDPdiacylglycerol yeast specific + L_Serine <-> CMP + H + 0.01 phosphatidylserine yeast specific  (cytosol)
   Genes: CHO1

3. CDP Diacylglycerol synthetase  yeast specific  mitochondrial
   CTP + H + 0.01 Phosphatidate yeast specific <-> 0.01 CDPdiacylglycerol yeast specific + Diphosphate  (mitochondrion)
   Genes: CDS1

4. Phosphatidylserine synthase  yeast specific  mitochondrial
   0.01 CDPdiacylglycerol yeast specific + L_Serine <-> CMP + H + 0.01 phosphatidylserine yeast specific  (mitochondrion)
   Genes: CHO1

5. Phosphatidate kinase  yeast specific
   ATP + 0.01 Phosphatidate yeast specific -> ADP + 0.01 diacylglycerol pyrophosphate yeast specific  (cytosol)

Genes: CDS1, CHO1